One subsystem of iJO1366 (benit005/ADI_pathway), a genome-scale metabolic model of Escherichia coli str. K-12 substr. MG1655: 219 reactions and 179 genes (part 2 of 2).
The model file names no subsystems; reactions are grouped by the subsystem or pathway that their identifiers have in BiGG, VMH, KEGG or MetaCyc, so a group may be only a fragment of its pathway.

105. Uroporphyrinogen decarboxylase (uroporphyrinogen III), EC 4.1.1.37
   4 H+ + Uroporphyrinogen III → 4 CO2 + Coproporphyrinogen III  (cytosol)
   Genes: hemE [b3997]

106. Coproporphyrinogen oxidase (O2 required), EC 1.3.3.3
   Coproporphyrinogen III + 2 H+ + O2 → 2 CO2 + 2 H2O + Protoporphyrinogen IX  (cytosol)
   Genes: hemF [b2436]

107. Protoporphyrinogen oxidase (aerobic), EC 1.3.3.4
   1.5 O2 + Protoporphyrinogen IX → 3 H2O + Protoporphyrin  (cytosol)
   Genes: hemG [b3850]

108. Protoporphyrinogen oxidase (anaerobic), EC 1.3.3.4
   3 Fumarate + Protoporphyrinogen IX → Protoporphyrin + 3 Succinate  (cytosol)
   Genes: hemG [b3850]

109. Oxygen Independent coproporphyrinogen-III oxidase, EC 1.3.98.3, 1.3.99.22
   2 S-Adenosyl-L-methionine + Coproporphyrinogen III → 2 CO2 + 2 5'-Deoxyadenosine + 2 L-Methionine + Protoporphyrinogen IX  (cytosol)
   Genes: hemN [b3867]

110. O-Phospho-4-hydroxy-L-threonine:2-oxoglutarate aminotransferase, EC 2.6.1.52
   L-Glutamate + 2-Oxo-3-hydroxy-4-phosphobutanoate ⇌ 2-Oxoglutarate + O-Phospho-4-hydroxy-L-threonine  (cytosol)
   Genes: serC [b0907]

111. 2-succinyl-5-enolpyruvyl-6-hydroxy-3-cyclohexene-1-carboxylate synthase, EC 2.2.1.9
   2-Oxoglutarate + H+ + Isochorismate → 2-succinyl-5-enolpyruvyl-6-hydroxy-3-cyclohexene-1-carboxylate + CO2  (cytosol)
   Genes: menD [b2264]

112. 2-succinyl-6-hydroxy-2,4-cyclohexadiene 1-carboxylate synthase, EC 4.2.99.20
   2-succinyl-5-enolpyruvyl-6-hydroxy-3-cyclohexene-1-carboxylate → 2-Succinyl-6-hydroxy-2,4-cyclohexadiene-1-carboxylate + Pyruvate  (cytosol)
   Genes: menH [b2263]

113. O-succinylbenzoate-CoA synthase, EC 4.2.1.113
   2-Succinyl-6-hydroxy-2,4-cyclohexadiene-1-carboxylate → H2O + O-Succinylbenzoate  (cytosol)
   Genes: menC [b2261]

114. O-succinylbenzoate-CoA ligase, EC 6.2.1.26
   ATP + CoA + O-Succinylbenzoate → AMP + Diphosphate + O-Succinylbenzoyl-CoA  (cytosol)
   Genes: menE [b2260]

115. 1,4-dihydroxy-2-napthoyl-CoA synthase
   H+ + O-Succinylbenzoyl-CoA → 1,4-dihydroxy-2-napthoyl-CoA + H2O  (cytosol)
   Genes: menB [b2262]

116. 1,4-dihydroxy-2-napthoyl-CoA thioesterase
   1,4-dihydroxy-2-napthoyl-CoA + H2O → CoA + 1,4-Dihydroxy-2-naphthoate + H+  (cytosol)
   Genes: ybgC [b0736]

117. 4-Hydroxy-L-threonine synthase, EC 4.2.3.1
   H2O + O-Phospho-4-hydroxy-L-threonine → 4-Hydroxy-L-threonine + Phosphate  (cytosol)
   Genes: thrC [b0004]

118. 4-amino-2-methyl-5-phosphomethylpyrimidine synthetase
   5-amino-1-(5-phospho-D-ribosyl)imidazole + H2O + NAD+ → 4-Amino-2-methyl-5-phosphomethylpyrimidine + 2 Formate + 3 H+ + NADH  (cytosol)
   Genes: thiC [b3994]

119. Phosphomethylpyrimidine kinase, EC 2.7.4.7
   4-Amino-2-methyl-5-phosphomethylpyrimidine + ATP → 2-Methyl-4-amino-5-hydroxymethylpyrimidine diphosphate + ADP  (cytosol)
   Genes: thiD [b2103]

120. 2-Methyl-4-amino-5-hydroxymethylpyrimidine diphosphatase
   2-Methyl-4-amino-5-hydroxymethylpyrimidine diphosphate + H2O → 4-Amino-2-methyl-5-phosphomethylpyrimidine + H+ + Phosphate  (cytosol)
   Genes: cof [b0446] or nudJ [b1134]

121. Aspartate 1-decarboxylase, EC 4.1.1.15, 4.1.1.11
   L-Aspartate + H+ → Beta-Alanine + CO2  (cytosol)
   Genes: panD [b0131]

122. Pantothenate synthase, EC 6.3.2.1
   Beta-Alanine + ATP + (R)-Pantoate → AMP + H+ + (R)-Pantothenate + Diphosphate  (cytosol)
   Genes: panC [b0133]

123. Pantothenate kinase, EC 2.7.1.33
   ATP + (R)-Pantothenate → D-4'-Phosphopantothenate + ADP + H+  (cytosol)
   Genes: coaA [b3974]

124. Phosphopantothenate-cysteine ligase, EC 6.3.2.5
   D-4'-Phosphopantothenate + CTP + L-Cysteine → N-((R)-4-Phosphopantothenoyl)-L-cysteine + CMP + H+ + Diphosphate  (cytosol)
   Genes: dfp [b3639]

125. Phosphopantothenoylcysteine decarboxylase, EC 4.1.1.36
   N-((R)-4-Phosphopantothenoyl)-L-cysteine + H+ → CO2 + Pantetheine 4'-phosphate  (cytosol)
   Genes: dfp [b3639]

126. Pantetheine-phosphate adenylyltransferase, EC 2.7.7.3
   ATP + H+ + Pantetheine 4'-phosphate → Dephospho-CoA + Diphosphate  (cytosol)
   Genes: coaD [b3634]

127. Dephospho-CoA kinase, EC 2.7.1.24
   ATP + Dephospho-CoA → ADP + CoA + H+  (cytosol)
   Genes: coaE [b0103]

128. Triphosphoribosyl-dephospho-CoA synthase, EC 2.4.2.52
   ATP + Dephospho-CoA → 2'-(5''-triphosphoribosyl)-3'-dephospho-CoA + Adenine  (cytosol)
   Genes: citG [b0613]

129. L-aspartate oxidase
   L-Aspartate + Ubiquinone-8 → H+ + Iminoaspartate + Ubiquinol-8  (cytosol)
   Genes: nadB [b2574]

130. Quinolinate synthase, EC 2.5.1.72
   Dihydroxyacetone phosphate + Iminoaspartate → 2 H2O + Phosphate + Quinolinate  (cytosol)
   Genes: nadA [b0750]

131. Nicotinate-nucleotide diphosphorylase (carboxylating), EC 2.4.2.19
   2 H+ + 5-Phospho-alpha-D-ribose 1-diphosphate + Quinolinate → CO2 + Nicotinate D-ribonucleotide + Diphosphate  (cytosol)
   Genes: nadC [b0109]

132. Nicotinate-nucleotide dimethylbenzimidazole phosphoribosyltransferase, EC 2.4.2.21
   5,6-Dimethylbenzimidazole + Nicotinate D-ribonucleotide → N1-(5-Phospho-alpha-D-ribosyl)-5,6-dimethylbenzimidazole + H+ + Nicotinate  (cytosol)
   Genes: cobT [b1991]

133. Alpha-ribazole 5-phosphate phosphatase, EC 3.1.3.73
   N1-(5-Phospho-alpha-D-ribosyl)-5,6-dimethylbenzimidazole + H2O → Phosphate + N1-(alpha-D-ribosyl)-5,6-dimethylbenzimidazole  (cytosol)
   Genes: cobC [b0638]

134. Adenosylcobalamin 5'-phosphate synthase, EC 2.7.8.26
   Adenosine-GDP-cobinamide + N1-(alpha-D-ribosyl)-5,6-dimethylbenzimidazole → Adenosylcobalamin + GMP + H+  (cytosol)
   Genes: cobS [b1992]

135. Cob(I)alamin adenosyltransferase, EC 2.5.1.17
   ATP + Cob(I)alamin + H+ ⇌ Adenosylcobalamin + Inorganic triphosphate  (cytosol)
   Genes: btuR [b1270]

136. Cobinamide adenyltransferase, EC 2.5.1.17
   ATP + Cobinamide + H+ ⇌ Adenosyl cobinamide + Inorganic triphosphate  (cytosol)
   Genes: btuR [b1270]

137. Adenosyl cobinamide kinase, EC 2.7.1.156
   Adenosyl cobinamide + ATP → Adenosyl cobinamide phosphate + ADP + H+  (cytosol)
   Genes: cobU [b1993]

138. Adenosyl cobinamide phosphate guanyltransferase, EC 2.7.7.62
   Adenosyl cobinamide phosphate + GTP + H+ → Adenosine-GDP-cobinamide + Diphosphate  (cytosol)
   Genes: cobU [b1993]

139. Nicotinic acid mononucleotide pyrophosphorylase, EC 6.3.4.21
   ATP + H2O + Nicotinate + 5-Phospho-alpha-D-ribose 1-diphosphate → ADP + Nicotinate D-ribonucleotide + Phosphate + Diphosphate  (cytosol)
   Genes: pncB [b0931]

140. L-aspartate oxidase
   L-Aspartate + Menaquinone 8 → H+ + Iminoaspartate + Menaquinol 8  (cytosol)
   Genes: nadB [b2574]

141. L-aspartate oxidase, EC 1.5.99
   L-Aspartate + Fumarate → H+ + Iminoaspartate + Succinate  (cytosol)
   Genes: nadB [b2574]

142. L-aspartate oxidase, EC 1.4.3.16
   L-Aspartate + O2 → Hydrogen peroxide + H+ + Iminoaspartate  (cytosol)
   Genes: nadB [b2574]

143. Biotin sulfoxide reductase
   D-biotin d-sulfoxide + H+ + NADH → Biotin + H2O + NAD+  (cytosol)
   Genes: bisC [b3551]

144. Biotin sulfoxide reductase, EC 1.-.-.-
   D-biotin d-sulfoxide + H+ + NADPH → Biotin + H2O + NADP+  (cytosol)
   Genes: bisC [b3551]

145. Chorismate pyruvate lyase, EC 4.1.3.40
   Chorismate → 4-Hydroxybenzoate + Pyruvate  (cytosol)
   Genes: ubiC [b4039]

146. Cyclic pyranopterin monophosphate synthase, EC 4.1.99.18
   GTP + H2O → Cyclic pyranopterin monophosphate + Diphosphate  (cytosol)
   Genes: moaA [b0781] and moaC [b0783]

147. 3,4-Dihydroxy-2-butanone-4-phosphate synthase, EC 4.1.99.12
   D-Ribulose 5-phosphate → 3,4-dihydroxy-2-butanone 4-phosphate + Formate + H+  (cytosol)
   Genes: ribB [b3041]

148. Riboflavin synthase, EC 2.5.1.9, 2.5.1.78
   4-(1-D-Ribitylamino)-5-aminouracil + 3,4-dihydroxy-2-butanone 4-phosphate → 6,7-Dimethyl-8-(1-D-ribityl)lumazine + 2 H2O + Phosphate  (cytosol)
   Genes: ribC [b1662]

149. Riboflavin synthase, EC 2.5.1.9
   2 6,7-Dimethyl-8-(1-D-ribityl)lumazine → 4-(1-D-Ribitylamino)-5-aminouracil + Riboflavin  (cytosol)
   Genes: ribE [b0415]

150. Flavin reductase, EC 1.5.1.41, 1.5.1.30
   H+ + NADPH + Riboflavin → NADP+ + Reduced riboflavin  (cytosol)
   Genes: fre [b3844] or (cysI [b2763] and cysJ [b2764])

151. Flavin reductase (NAD), EC 1.5.1.41, 1.5.1.36
   H+ + NADH + Riboflavin → NAD+ + Reduced riboflavin  (cytosol)
   Genes: fre [b3844]

152. Riboflavin kinase, EC 2.7.1.26
   ATP + Riboflavin → ADP + FMN + H+  (cytosol)
   Genes: ribF [b0025]

153. FMN adenylyltransferase, EC 2.7.7.2
   ATP + FMN + H+ → FAD + Diphosphate  (cytosol)
   Genes: ribF [b0025]

154. FMN reductase, EC 1.5.1.41, 1.5.1.42, 1.5.1.36, 1.5.1.39, 1.5.1.-
   FMN + H+ + NADH → Reduced FMN + NAD+  (cytosol)
   Genes: ssuE [b0937] or fre [b3844]

155. FMN reductase, EC 1.5.1.38, 1.5.1.39, 1.5.1.-
   FMN + H+ + NADPH → Reduced FMN + NADP+  (cytosol)
   Genes: fre [b3844] or ssuE [b0937] or (cysI [b2763] and cysJ [b2764])

156. 2,3-dihydroxybenzoylserine hydrolase
   2,3-dihydroxybenzoylserine + H2O → 2,3-Dihydroxybenzoate + L-Serine  (cytosol)

157. 2,3-dihydro-2,3-dihydroxybenzoate dehydrogenase, EC 1.3.1.28
   2,3-Dihydro-2,3-dihydroxybenzoate + NAD+ ⇌ 2,3-Dihydroxybenzoate + H+ + NADH  (cytosol)
   Genes: entA [b0596]

158. 2,3-dihydroxybenzoate adenylate synthase, EC 2.7.7.58
   2,3-Dihydroxybenzoate + ATP + H+ → (2,3-Dihydroxybenzoyl)adenylate + Diphosphate  (cytosol)
   Genes: entE [b0594]

159. Enterochelin synthase
   3 (2,3-Dihydroxybenzoyl)adenylate + 3 L-seryl-AMP → 6 AMP + Enterochelin + 9 H+  (cytosol)
   Genes: entD [b0583]

160. (L-seryl)adenylate synthase
   ATP + H+ + L-Serine ⇌ Diphosphate + L-seryl-AMP  (cytosol)
   Genes: entF [b0586]

161. 1-Deoxy-D-xylulose kinase, EC 2.7.1
   ATP + 1-deoxy-D-xylulose → ADP + 1-deoxy-D-xylulose 5-phosphate + H+  (cytosol)
   Genes: xylB [b3564]

162. Erythrose 4-phosphate dehydrogenase, EC 1.2.1.72
   D-Erythrose 4-phosphate + H2O + NAD+ ⇌ 4-Phospho-D-erythronate + 2 H+ + NADH  (cytosol)
   Genes: epd [b2927] or gapA [b1779]

163. Erythronate 4-phosphate (4per) dehydrogenase, EC 1.1.1.290
   4-Phospho-D-erythronate + NAD+ ⇌ H+ + NADH + 2-Oxo-3-hydroxy-4-phosphobutanoate  (cytosol)
   Genes: pdxB [b2320]

164. FAD reductase, EC 1.5.1.37, 1.5.1.36, 1.5.1.45
   FAD + H+ + NADH → FADH2 + NAD+  (cytosol)
   Genes: fre [b3844]

165. FAD reductase, EC 1.5.1.45, 1.5.1.30
   FAD + H+ + NADPH → FADH2 + NADP+  (cytosol)
   Genes: cysI [b2763] and cysJ [b2764]

166. GDP diphosphokinase, EC 2.7.6.5
   ATP + GDP → AMP + H+ + Guanosine 3',5'-bis(diphosphate)  (cytosol)
   Genes: relA [b2784] or spoT [b3650]

167. Guanosine-3',5'-bis(diphosphate) 3'-diphosphatase, EC 3.1.7.2
   H2O + Guanosine 3',5'-bis(diphosphate) → GDP + Diphosphate  (cytosol)
   Genes: spoT [b3650]

168. GTP diphosphokinase, EC 2.7.6.5
   ATP + GTP → AMP + Guanosine 3'-diphosphate 5'-triphosphate + H+  (cytosol)
   Genes: relA [b2784]

169. Guanosine 3'-diphosphate 5'-triphosphate 3'-diphosphatase, EC 3.1.7.2
   Guanosine 3'-diphosphate 5'-triphosphate + H2O → GTP + Diphosphate  (cytosol)
   Genes: spoT [b3650]

170. Guanosine-5'-triphosphate,3'-diphosphate diphosphatase, EC 3.6.1.40, 3.6.1.11
   Guanosine 3'-diphosphate 5'-triphosphate + H2O → H+ + Phosphate + Guanosine 3',5'-bis(diphosphate)  (cytosol)
   Genes: gpp [b3779]

171. Hydroxyethylthiazole kinase, EC 2.7.1.50
   4-Methyl-5-(2-hydroxyethyl)-thiazole + ATP → 4-Methyl-5-(2-phosphoethyl)-thiazole + ADP + H+  (cytosol)
   Genes: thiM [b2104]

172. Hydroxymethylpyrimidine kinase (ATP), EC 2.7.1.49
   4-Amino-5-hydroxymethyl-2-methylpyrimidine + ATP → 4-Amino-2-methyl-5-phosphomethylpyrimidine + ADP + H+  (cytosol)
   Genes: thiD [b2103] or pdxK [b2418]

173. Glutathione hydralase (periplasmic), EC 3.4.19.13
   Reduced glutathione + H2O → Cys Gly + L-Glutamate  (periplasm)
   Genes: ggt [b3447]

174. GTP cyclohydrolase I, EC 3.5.4.16
   GTP + H2O → 2-Amino-4-hydroxy-6-(erythro-1,2,3-trihydroxypropyl)dihydropteridine triphosphate + Formate + H+  (cytosol)
   Genes: folE [b2153]

175. 6-carboxy-5,6,7,8-tetrahydropterin synthase, EC 4.1.2.50
   2-Amino-4-hydroxy-6-(erythro-1,2,3-trihydroxypropyl)dihydropteridine triphosphate + H2O → Acetaldehyde + 6-carboxy-5,6,7,8-tetrahydropterin + H+ + Inorganic triphosphate  (cytosol)
   Genes: queD [b2765]

176. 7-deaza-7-carboxyguanine synthase, EC 4.3.99.3
   6-carboxy-5,6,7,8-tetrahydropterin + H+ → 7-deaza-7-carboxyguanine + Ammonium  (cytosol)

177. 7-cyano-7-carbaguanine synthase, EC 6.3.4.20
   ATP + 7-deaza-7-carboxyguanine + Ammonium → ADP + H2O + H+ + Phosphate + 7-cyano-7-carbaguanine  (cytosol)
   Genes: queC [b0444]

178. 7-cyano-7-deazaguanine reductase, EC 1.7.1.13
   3 H+ + 2 NADPH + 7-cyano-7-carbaguanine → 2 NADP+ + 7-aminomethyl-7-deazaguanine  (cytosol)
   Genes: queF [b2794]

179. Dihydroneopterin triphosphate pyrophosphatase, EC 3.6.1.67
   2-Amino-4-hydroxy-6-(erythro-1,2,3-trihydroxypropyl)dihydropteridine triphosphate + H2O → Dihydroneopterin monophosphate + H+ + Diphosphate  (cytosol)
   Genes: mutT [b0099] or nudB [b1865]

180. Dihydroneopterin monophosphate dephosphorylase, EC 3.6.1.-
   Dihydroneopterin monophosphate + H2O → Dihydroneopterin + Phosphate  (cytosol)

181. Dihydroneopterin aldolase reversible, EC 4.1.2.25
   Dihydroneopterin ⇌ 6-hydroxymethyl dihydropterin + Glycolaldehyde  (cytosol)
   Genes: folB [b3058]

182. 6-hydroxymethyl-dihydropterin pyrophosphokinase, EC 2.7.6.3
   6-hydroxymethyl dihydropterin + ATP → 6-hydroxymethyl-dihydropterin pyrophosphate + AMP + H+  (cytosol)
   Genes: folK [b0142]

183. Dihydroneopterin epimerase
   Dihydroneopterin ⇌ Dihydromonapterin  (cytosol)
   Genes: folB [b3058]

184. Dihydromonapterin reductase
   Dihydromonapterin + H+ + NADPH → NADP+ + Tetrahydromonapterin  (cytosol)
   Genes: folM [b1606]

185. Dihydroneopterin triphosphate 2'-epimerase, EC 5.1.99.
   2-Amino-4-hydroxy-6-(erythro-1,2,3-trihydroxypropyl)dihydropteridine triphosphate ⇌ Dihydromonapterin-triphosphate  (cytosol)
   Genes: folX [b2303]

186. GTP cyclohydrolase II (25drapp), EC 3.5.4.25
   GTP + 3 H2O → 2,5-Diamino-6-(ribosylamino)-4-(3H)-pyrimidinone 5'-phosphate + Formate + 2 H+ + Diphosphate  (cytosol)
   Genes: ribA [b1277]

187. Diaminohydroxyphosphoribosylaminopryrimidine deaminase (25drapp), EC 3.5.4.26
   2,5-Diamino-6-(ribosylamino)-4-(3H)-pyrimidinone 5'-phosphate + H2O + H+ → 5-Amino-6-(5'-phosphoribosylamino)uracil + Ammonium  (cytosol)
   Genes: ribD [b0414]

188. 5-amino-6-(5-phosphoribosylamino)uracil reductase, EC 1.1.1.193
   5-Amino-6-(5'-phosphoribosylamino)uracil + H+ + NADPH → 5-Amino-6-(5'-phosphoribitylamino)uracil + NADP+  (cytosol)
   Genes: ribD [b0414]

189. Pyrimidine phosphatase, EC 3.1.3.104, 3.1.3.-
   5-Amino-6-(5'-phosphoribitylamino)uracil + H2O → 4-(1-D-Ribitylamino)-5-aminouracil + Phosphate  (cytosol)

190. Lipoyl(octanoyl) transferase
   H+ + Octanoyl-ACP (n-C8:0ACP) → Acyl carrier protein + Octanoate (protein bound)  (cytosol)
   Genes: lipB [b0630]

191. Isochorismate synthase, EC 5.4.4.2
   Chorismate ⇌ Isochorismate  (cytosol)
   Genes: menF [b2265]

192. Isochorismatase, EC 3.3.2.1
   H2O + Isochorismate → 2,3-Dihydro-2,3-dihydroxybenzoate + Pyruvate  (cytosol)
   Genes: entB [b0595]

193. Isochorismate synthase, EC 5.4.4.2
   Chorismate → Isochorismate  (cytosol)
   Genes: entC [b0593]

194. Lipoate-ATP adenylate transferase, EC 6.3.1.20, 2.7.7.63
   ATP + Lipoate → Lipoyl-AMP + Diphosphate  (cytosol)
   Genes: lplA [b4386]

195. Lipoyl-adenylate protein ligase
   Lipoyl-AMP → AMP + Lipoate (protein bound)  (cytosol)
   Genes: lplA [b4386]

196. Malonyl-CoA methyltransferase
   S-Adenosyl-L-methionine + Malonyl CoA → S-Adenosyl-L-homocysteine + Malonyl-CoA methyl ester  (cytosol)
   Genes: bioC [b0777]

197. 3-Oxo-glutaryl-[ACP] methyl ester synthase
   H+ + Malonyl-[acyl-carrier protein] + Malonyl-CoA methyl ester → CO2 + CoA + 3-Oxo-glutaryl-[acyl-carrier protein] methyl ester  (cytosol)
   Genes: fabH [b1091]

198. 3-Oxo-glutaryl-[ACP] methyl ester reductase
   H+ + NADPH + 3-Oxo-glutaryl-[acyl-carrier protein] methyl ester → 3-Hydroxyglutaryl-[acyl-carrier protein] methyl ester + NADP+  (cytosol)
   Genes: fabG [b1093]

199. 3-Oxo-glutaryl-[ACP] methyl ester dehydratase, EC 4.2.1.59
   3-Hydroxyglutaryl-[acyl-carrier protein] methyl ester → Enoylglutaryl-[acyl-carrier protein] methyl ester + H2O  (cytosol)
   Genes: fabZ [b0180]

200. Enoylglutaryl-[ACP] methyl ester reductase, EC 1.3.1.10
   Enoylglutaryl-[acyl-carrier protein] methyl ester + H+ + NADPH → Glutaryl-[acyl-carrier protein] methyl ester + NADP+  (cytosol)
   Genes: fabI [b1288]

201. 3-Oxo-pimeloyl-[ACP] methyl ester synthase
   Glutaryl-[acyl-carrier protein] methyl ester + H+ + Malonyl-[acyl-carrier protein] → Acyl carrier protein + CO2 + 3-Oxo-pimeloyl-[acyl-carrier protein] methyl ester  (cytosol)
   Genes: fabB [b2323]

202. 3-Oxo-pimeloyl-[ACP] methyl ester reductase
   H+ + NADPH + 3-Oxo-pimeloyl-[acyl-carrier protein] methyl ester → 3-Hydroxypimeloyl-[acyl-carrier protein] methyl ester + NADP+  (cytosol)
   Genes: fabG [b1093]

203. 3-Oxo-pimeloyl-[ACP] methyl ester dehydratase, EC 4.2.1.59
   3-Hydroxypimeloyl-[acyl-carrier protein] methyl ester → Enoylpimeloyl-[acyl-carrier protein] methyl ester + H2O  (cytosol)
   Genes: fabZ [b0180]

204. Enoylpimeloyl-[ACP] methyl ester reductase, EC 1.3.1.10
   Enoylpimeloyl-[acyl-carrier protein] methyl ester + H+ + NADPH → NADP+ + Pimeloyl-[acyl-carrier protein] methyl ester  (cytosol)
   Genes: fabI [b1288]

205. Pimeloyl-[ACP] methyl ester esterase, EC 3.1.1.85
   H2O + Pimeloyl-[acyl-carrier protein] methyl ester → Methanol + Pimeloyl-[acyl-carrier protein]  (cytosol)
   Genes: bioH [b3412]

206. 3-methyl-2-oxobutanoate hydroxymethyltransferase, EC 2.1.2.11
   3-Methyl-2-oxobutanoate + H2O + 5,10-Methylenetetrahydrofolate → 2-Dehydropantoate + 5,6,7,8-Tetrahydrofolate  (cytosol)
   Genes: panB [b0134]

207. 2-dehydropantoate 2-reductase, EC 1.1.1.169
   2-Dehydropantoate + H+ + NADPH → NADP+ + (R)-Pantoate  (cytosol)
   Genes: panE [b0425] or ilvC [b3774]

208. NAD diphosphatase, EC 3.6.1.22, 3.6.1.9
   H2O + NAD+ → AMP + 2 H+ + NMN  (cytosol)
   Genes: nudC [b3996] or ligA [b2411]

209. Nicotinamide-nucleotide adenylyltransferase, EC 2.7.7.18, 2.7.7.1
   ATP + H+ + NMN → NAD+ + Diphosphate  (cytosol)
   Genes: nadR [b4390] or nadD [b0639]

210. Nicotinamide-nucleotide amidase, EC 3.5.1.42
   H2O + NMN → Ammonium + Nicotinate D-ribonucleotide  (cytosol)

211. NMN nucleosidase, EC 3.2.2.14
   H2O + NMN → H+ + Nicotinamide + Alpha-D-Ribose 5-phosphate  (cytosol)

212. Nicotinamidase, EC 3.5.1.19
   H2O + Nicotinamide → Nicotinate + Ammonium  (cytosol)
   Genes: pncA [b1768]

213. NAD kinase, EC 2.7.1.23
   ATP + NAD+ → ADP + H+ + NADP+  (cytosol)
   Genes: nadK [b2615]

214. NAD nucleosidase, EC 3.5.1.-, 3.2.2.5, 3.2.2.6
   H2O + NAD+ → ADPribose + H+ + Nicotinamide  (cytosol)

215. NADP phosphatase, EC 3.1.3.2, 3.1.3.-, 3.1.3.1
   H2O + NADP+ → NAD+ + Phosphate  (cytosol)

216. NAD synthase (nh3), EC 6.3.5.1, 6.3.1.5
   ATP + Deamino-NAD+ + Ammonium → AMP + H+ + NAD+ + Diphosphate  (cytosol)
   Genes: nadE [b1740]

217. Octanoate non-lipoylated apo domain ligase
   ATP + H+ + Octanoate (n-C8:0) → AMP + Octanoate (protein bound) + Diphosphate  (cytosol)
   Genes: lplA [b4386]

218. Thiamine kinase, EC 2.7.1.89
   ATP + Thiamin → ADP + H+ + Thiamin monophosphate  (cytosol)
   Genes: thiK [b1106]

219. Tyrosine lyase, EC 4.1.99.19
   S-Adenosyl-L-methionine + NADPH + L-Tyrosine → P-Cresol + 5'-Deoxyadenosine + Dehydroglycine + H+ + L-Methionine + NADP+  (cytosol)
   Genes: thiG [b3991]

Subsystem: Cofactor and Prosthetic Group Biosynthesis